Cardiolipin Biosynthesis CL(a-13:0/i-24:0/18:2(9Z,11Z)/i-18:0)[rac] (SMP0492051)

Organism: Homo sapiens
Category: Metabolite Pathway / Metabolic

Reactions among these elements
1. Dihydroxyacetone phosphate + NADH => Glycerol 3-phosphate + NAD; catalyst: Glycerol-3-phosphate dehydrogenase [NAD(+)], cytoplasmic (GPD1)
2. Anteisotridecanoyl-CoA + Glycerol 3-phosphate => Coenzyme A + LysoPA(a-13:0/0:0); catalyst: Glycerol-3-phosphate acyltransferase (GPAM)
3. LysoPA(a-13:0/0:0) + Isotetracosanoyl-CoA => PA(a-13:0/i-24:0) + Coenzyme A; catalyst: 1-Acyl-sn-glycerol-3-phosphate acyltransferase epsilon (AGPAT5)
4. Cytidine triphosphate + PA(a-13:0/i-24:0) => Pyrophosphate + CDP-DG(a-13:0/i-24:0); catalyst: Phosphatidate cytidylyltransferase 2 (CDS2)
5. CDP-DG(a-13:0/i-24:0) + Glycerol 3-phosphate => PGP(a-13:0/i-24:0) + Cytidine monophosphate; catalyst: CDP-diacylglycerol--glycerol-3-phosphate 3-phosphatidyltransferase, mitochondrial (PGS1)

Proteins
Glycerol-3-phosphate dehydrogenase [NAD(+)], cytoplasmic (GPD1, P21695); 1-Acyl-sn-glycerol-3-phosphate acyltransferase epsilon (AGPAT5, Q9NUQ2); Phosphatidate cytidylyltransferase 2 (CDS2, O95674); CDP-diacylglycerol--glycerol-3-phosphate 3-phosphatidyltransferase, mitochondrial (PGS1, Q32NB8); Phosphatidylglycerophosphatase and protein-tyrosine phosphatase 1 (PTPMT1, Q8WUK0); Cardiolipin synthase (CRLS1, Q9UJA2); Glycerol-3-phosphate acyltransferase

Genes in the diagram
GPAM

Metabolites
Anteisotridecanoyl-CoA; CDP-DG(18:2(9Z,11Z)/i-18:0); CDP-DG(a-13:0/i-24:0); Coenzyme A; Cytidine monophosphate; Cytidine triphosphate; Dihydroxyacetone phosphate; Glycerol 3-phosphate; Hydrogen Ion; Isotetracosanoyl-CoA; LysoPA(a-13:0/0:0); NAD; NADH; PA(a-13:0/i-24:0); PG(16:0/16:0); PGP(a-13:0/i-24:0); Phosphate; Pyrophosphate; Water

Description
Cardiolipin (CL) is an important component of the inner mitochondrial membrane where it constitutes about 20% of the total lipid composition. It is essential for the optimal function of numerous enzymes that are involved in mitochondrial energy metabolism (Wikipedia). Cardiolipin biosynthesis occurs mainly in the mitochondria, but there also exists an alternative synthesis route for CDP-diacylglycerol that takes place in the endoplasmic reticulum. This second route may supplement this pathway. All membrane-localized enzymes are coloured dark green in the image. First, dihydroxyacetone phosphate (or glycerone phosphate) from glycolysis is used by the cytosolic enzyme glycerol-3-phosphate dehydrogenase [NAD(+)] to synthesize sn-glycerol 3-phosphate. Second, the mitochondrial outer membrane enzyme glycerol-3-phosphate acyltransferase esterifies an acyl-group to the sn-1 position of sn-glycerol 3-phosphate to form 1-acyl-sn-glycerol 3-phosphate (lysophosphatidic acid or LPA). Third, the enzyme 1-acyl-sn-glycerol-3-phosphate acyltransferase converts LPA into phosphatidic acid (PA or 1,2-diacyl-sn-glycerol 3-phosphate) by esterifying an acyl-group to the sn-2 position of the glycerol backbone. PA is then transferred to the inner mitochondrial membrane to continue cardiolipin synthesis. Fourth, magnesium-dependent phosphatidate cytidylyltransferase catalyzes the conversion of PA into CDP-diacylglycerol. Fifth, CDP-diacylglycerol--glycerol-3-phosphate 3-phosphatidyltransferase synthesizes phosphatidylglycerophosphate (PGP). Sixth, phosphatidylglycerophosphatase and protein-tyrosine phosphatase dephosphorylates PGP to form phosphatidylglycerol (PG). Last, cardiolipin synthase catalyzes the synthesis of cardiolipin by transferring a phosphatidyl group from a second CDP-diacylglycerol to PG. It requires a divalent metal cation cofactor.

References
PMID 16678169, PMID 21173190, PMID 22409430, PMID 16460752, PMID 18238778, PMID 24549054, PMID 7772607, PMID 14702039, PMID 17974005